A KEGG organism pathway
Organism: Burkholderia pseudomultivorans (Prokaryotes > Bacteria > Betaproteobacteria > Burkholderia) (part 5 of 11)
The steps and any description are KEGG's general ones. This genome's genes are matched to them by orthology.

Reaction sequence 69
1) Carbamoyl phosphate + L-Ornithine <=> L-Citrulline. Carbamoyl phosphate + L-Ornithine <=> Orthophosphate + L-Citrulline (R01398, EC 2.1.3.3). Catalysed by ornithine carbamoyltransferase: WS57_31550.
2) L-Citrulline + L-Aspartate <=> N-(L-Arginino)succinate. ATP + L-Citrulline + L-Aspartate <=> AMP + Diphosphate + N-(L-Arginino)succinate (R01954, EC 6.3.4.5). Catalysed by argininosuccinate synthase: WS57_10255.
3) N-(L-Arginino)succinate <=> L-Arginine + Fumarate. N-(L-Arginino)succinate <=> Fumarate + L-Arginine (R01086, EC 4.3.2.1). Catalysed by argininosuccinate lyase: WS57_16415, WS57_30875.

Reaction sequence 70
1) UDP-glucose <=> UDP-glucuronate. UDP-glucose + H2O + 2 NAD+ <=> UDP-glucuronate + 2 NADH + 2 H+ (R00286, EC 1.1.1.22). Catalysed by UDPglucose 6-dehydrogenase: WS57_04050, WS57_09780, WS57_16330, WS57_21320, WS57_22805.
2) UDP-glucuronate <=> UDP-D-xylose. UDP-glucuronate <=> UDP-D-xylose + CO2 (R01384, EC 4.1.1.35). Catalysed by UDP-glucuronate decarboxylase: WS57_04060, WS57_15490.
3) UDP-D-xylose <=> UDP-L-arabinose. UDP-L-arabinose <=> UDP-D-xylose (R01473, EC 5.1.3.5). Catalysed by UDP-arabinose 4-epimerase: WS57_04055.

Reaction sequence 71
1) D-Fructose 6-phosphate <=> D-Mannose 6-phosphate. D-Mannose 6-phosphate <=> D-Fructose 6-phosphate (R00772, EC 5.3.1.8). Catalysed by mannose-1-phosphate guanylyltransferase / mannose-6-phosphate isomerase: WS57_07390, cpsB (WS57_09790), cpsB (WS57_16240).
2) D-Mannose 6-phosphate <=> D-Mannose 1-phosphate (R01818, EC 5.4.2.8). Catalysed by phosphomannomutase / phosphoglucomutase: WS57_16390, WS57_21875.
3) D-Mannose 1-phosphate <=> GDP-mannose. GTP + D-Mannose 1-phosphate <=> Diphosphate + GDP-mannose (R00885, EC 2.7.7.13). Catalysed by mannose-1-phosphate guanylyltransferase / mannose-6-phosphate isomerase: WS57_07390, cpsB.

Reaction sequence 72
1) GDP-mannose <=> GDP-4-dehydro-6-deoxy-D-mannose. GDP-mannose <=> GDP-4-dehydro-6-deoxy-D-mannose + H2O (R00888, EC 4.2.1.47). Catalysed by GDPmannose 4,6-dehydratase: WS57_08765, WS57_16265.
2) GDP-4-dehydro-6-deoxy-D-mannose <=> GDP-6-deoxy-D-talose. GDP-6-deoxy-D-talose + NAD+ <=> GDP-4-dehydro-6-deoxy-D-mannose + NADH + H+ (R03396, EC 1.1.1.135). Catalysed by GDP-6-deoxy-D-talose 4-dehydrogenase: WS57_08770. Alternatively: GDP-6-deoxy-D-talose + NADP+ <=> GDP-4-dehydro-6-deoxy-D-mannose + NADPH + H+ (R03398, EC 1.1.1.135). Catalysed by GDP-6-deoxy-D-talose 4-dehydrogenase: WS57_08770.

Reaction sequence 73 (genes listed for only part of it)
1) Putrescine <=> N-Acetylputrescine. Reaction R01156. No gene is listed for this step.
2) N-Acetylputrescine <=> N4-Acetylaminobutanal. N-Acetylputrescine + H2O + Oxygen <=> N4-Acetylaminobutanal + Ammonia + Hydrogen peroxide (R04025, EC 1.4.3.4). Catalysed by monoamine oxidase: WS57_18785, WS57_18840.
3) N4-Acetylaminobutanal <=> 4-Acetamidobutanoate. N4-Acetylaminobutanal + NAD+ + H2O <=> 4-Acetamidobutanoate + NADH + H+ (R05050, EC 1.2.1.3). Catalysed by aldehyde dehydrogenase (NAD+): WS57_01120, WS57_03625, WS57_16830, WS57_16975, WS57_16995, WS57_17100, WS57_17605, WS57_19035, WS57_24950, WS57_27145, WS57_30830.
4) 4-Acetamidobutanoate <=> 4-Aminobutanoate. Reaction R01987. No gene is listed for this step.

Reaction sequence 74
1) L-Glutamate <=> gamma-L-Glutamyl-L-cysteine. ATP + L-Glutamate + L-Cysteine <=> ADP + Orthophosphate + gamma-L-Glutamyl-L-cysteine (R00894, EC 6.3.2.2). Catalysed by glutamate---cysteine ligase: WS57_33075, WS57_34605; glutamate---cysteine ligase / carboxylate-amine ligase: WS57_13335.
2) gamma-L-Glutamyl-L-cysteine <=> Glutathione. ATP + gamma-L-Glutamyl-L-cysteine + Glycine <=> ADP + Orthophosphate + Glutathione (R00497, EC 6.3.2.3). Catalysed by glutathione synthase: WS57_33070.

Reaction sequence 75
1) Benzene <=> Phenol. Benzene + Oxygen + NADH + H+ <=> Phenol + NAD+ + H2O (R10042, EC 1.14.13.244). Catalysed by phenol/toluene 2-monooxygenase (NADH) P3/A3: WS57_12200; phenol/toluene 2-monooxygenase (NADH) P1/A1: WS57_12210; phenol/toluene 2-monooxygenase (NADH) P2/A2: WS57_12205; phenol/toluene 2-monooxygenase (NADH) P4/A4: WS57_12195; phenol/toluene 2-monooxygenase (NADH) P5/A5: WS57_12190; phenol/toluene 2-monooxygenase (NADH) P0/A0: WS57_12215.
2) Phenol <=> Catechol. Phenol + Oxygen + NADH + H+ <=> Catechol + NAD+ + H2O (R10043, EC 1.14.13.244). Catalysed by phenol/toluene 2-monooxygenase (NADH) P3/A3: WS57_12200; phenol/toluene 2-monooxygenase (NADH) P1/A1: WS57_12210; phenol/toluene 2-monooxygenase (NADH) P2/A2: WS57_12205; phenol/toluene 2-monooxygenase (NADH) P4/A4: WS57_12195; phenol/toluene 2-monooxygenase (NADH) P5/A5: WS57_12190; phenol/toluene 2-monooxygenase (NADH) P0/A0: WS57_12215.

Reaction sequence 76
1) Anthranilate <=> Catechol. Anthranilate + Oxygen + NADH + H+ <=> Catechol + Ammonia + CO2 + NAD+ (R00823, EC 1.14.12.1). Catalysed by anthranilate 1,2-dioxygenase large subunit: WS57_10010; anthranilate 1,2-dioxygenase small subunit: WS57_10005; anthranilate 1,2-dioxygenase ferredoxin component: WS57_10000; anthranilate 1,2-dioxygenase ferredoxin reductase component: WS57_09995. Alternatively: Anthranilate + Oxygen + NADPH + H+ <=> Catechol + Ammonia + CO2 + NADP+ (R00825, EC 1.14.12.1). Catalysed by anthranilate 1,2-dioxygenase large subunit: WS57_10010; anthranilate 1,2-dioxygenase small subunit: WS57_10005; anthranilate 1,2-dioxygenase ferredoxin component: WS57_10000; anthranilate 1,2-dioxygenase ferredoxin reductase component: WS57_09995.

Reaction sequence 77
1) Acetyl-CoA <=> Acetyl phosphate. Acetyl-CoA + Orthophosphate <=> CoA + Acetyl phosphate (R00230, EC 2.3.1.8). Catalysed by phosphate acetyltransferase: WS57_08225, WS57_24580.
2) Acetyl phosphate <=> Acetate. ATP + Acetate <=> ADP + Acetyl phosphate (R00315, EC 2.7.2.1). Catalysed by acetate kinase: WS57_24555.

Reaction sequence 78
1) L-Proline <=> (S)-1-Pyrroline-5-carboxylate. L-Proline + Quinone <=> (S)-1-Pyrroline-5-carboxylate + Hydroquinone (R01253, EC 1.5.5.2). Catalysed by RHH-type transcriptional regulator, proline utilization regulon repressor / proline dehydrogenase / delta 1-pyrroline-5-carboxylate dehydrogenase: putA (WS57_13540).
2) (S)-1-Pyrroline-5-carboxylate <=> L-Glutamate 5-semialdehyde. L-Glutamate 5-semialdehyde <=> (S)-1-Pyrroline-5-carboxylate + H2O (R03314). Non-enzymatic.
3) L-Glutamate 5-semialdehyde <=> L-Glutamate. L-Glutamate 5-semialdehyde + NADP+ + H2O <=> L-Glutamate + NADPH + H+ (R13148, EC 1.2.1.88). Catalysed by RHH-type transcriptional regulator, proline utilization regulon repressor / proline dehydrogenase / delta 1-pyrroline-5-carboxylate dehydrogenase: putA.

Reaction sequence 79 (genes listed for only part of it)
1) Uroporphyrinogen III <=> Precorrin 2. 2 S-Adenosyl-L-methionine + Uroporphyrinogen III <=> 2 S-Adenosyl-L-homocysteine + Precorrin 2 (R03194, EC 2.1.1.107). Catalysed by uroporphyrin-III C-methyltransferase: WS57_05645, WS57_26755, WS57_31095; uroporphyrinogen III methyltransferase / synthase: WS57_30850.
2) Precorrin 2 <=> Sirohydrochlorin. Reaction R03947. No gene is listed for this step.
3) Sirohydrochlorin <=> Cobalt-sirohydrochlorin. Sirohydrochlorin + Cobalt ion <=> Cobalt-sirohydrochlorin + 2 H+ (R05807, EC 4.99.1.3). Catalysed by sirohydrochlorin cobaltochelatase: WS57_31090.
4) Cobalt-sirohydrochlorin <=> Cobalt-factor III. Cobalt-sirohydrochlorin + S-Adenosyl-L-methionine <=> Cobalt-factor III + S-Adenosyl-L-homocysteine (R05808, EC 2.1.1.151). Catalysed by precorrin-2/cobalt-factor-2 C20-methyltransferase: WS57_26830.
5) Cobalt-factor III <=> Cobalt-precorrin 4. S-Adenosyl-L-methionine + Cobalt-factor III + Reduced acceptor <=> S-Adenosyl-L-homocysteine + Cobalt-precorrin 4 + Acceptor (R11580, EC 2.1.1.272). Catalysed by cobalt-precorrin 5A hydrolase / cobalt-factor III methyltransferase / precorrin-3B C17-methyltransferase: WS57_26825.
6) Cobalt-precorrin 4 <=> Cobalt-precorrin 5A. Cobalt-precorrin 4 + S-Adenosyl-L-methionine <=> Cobalt-precorrin 5A + S-Adenosyl-L-homocysteine (R05810, EC 2.1.1.271). Catalysed by precorrin-4/cobalt-precorrin-4 C11-methyltransferase: WS57_26860.
7) Cobalt-precorrin 5A <=> Cobalt-precorrin 5B. Cobalt-precorrin 5A + H2O <=> Cobalt-precorrin 5B + Acetaldehyde (R07772, EC 3.7.1.12). Catalysed by cobalt-precorrin 5A hydrolase: WS57_26750; cobalt-precorrin 5A hydrolase / cobalt-factor III methyltransferase / precorrin-3B C17-methyltransferase: WS57_26825.
8) Cobalt-precorrin 5B <=> Cobalt-precorrin 6. Cobalt-precorrin 5B + S-Adenosyl-L-methionine <=> Cobalt-precorrin 6 + S-Adenosyl-L-homocysteine (R07773, EC 2.1.1.195). Catalysed by cobalt-precorrin-5B (C1)-methyltransferase: WS57_26850.
9) Cobalt-precorrin 6 <=> Cobalt-dihydro-precorrin 6. Cobalt-precorrin 6 + NADH + H+ <=> Cobalt-dihydro-precorrin 6 + NAD+ (R05812, EC 1.3.1.106). Catalysed by precorrin-6A/cobalt-precorrin-6A reductase: WS57_26855.
10) Cobalt-dihydro-precorrin 6 <=> Cobalt-precorrin 7. Cobalt-dihydro-precorrin 6 + S-Adenosyl-L-methionine <=> Cobalt-precorrin 7 + S-Adenosyl-L-homocysteine + CO2 (R07774, EC 2.1.1.196). Catalysed by precorrin-6B C5,15-methyltransferase / cobalt-precorrin-6B C5,C15-methyltransferase: WS57_26845.
11) Cobalt-precorrin 7 <=> Cobalt-precorrin 8. Cobalt-precorrin 7 + S-Adenosyl-L-methionine <=> Cobalt-precorrin 8 + S-Adenosyl-L-homocysteine (R07775, EC 2.1.1.289). Catalysed by precorrin-6B C5,15-methyltransferase / cobalt-precorrin-6B C5,C15-methyltransferase: WS57_26845.
12) Cobalt-precorrin 8 <=> Cobyrinate (R05814, EC 5.4.99.60). Catalysed by precorrin-8X/cobalt-precorrin-8 methylmutase: WS57_26835.
13) Cobyrinate <=> Cob(II)yrinate a,c diamide. Cobyrinate + 2 L-Glutamine + 2 ATP + 2 H2O <=> Cob(II)yrinate a,c diamide + 2 L-Glutamate + 2 ADP + 2 Orthophosphate (R05815, EC 6.3.5.11). Catalysed by cobyrinic acid a,c-diamide synthase: WS57_26740.

Reaction sequence 80 (genes listed for only part of it)
1) Acetyl-CoA <=> Pyruvate. Reaction R01196 or R10866. No gene is listed for this step.
2) Pyruvate <=> Phosphoenolpyruvate. ATP + Pyruvate + H2O <=> AMP + Phosphoenolpyruvate + Orthophosphate (R00199, EC 2.7.9.2). Catalysed by pyruvate, water dikinase: WS57_24380, WS57_28560.
3) Phosphoenolpyruvate <=> Oxaloacetate. Orthophosphate + Oxaloacetate <=> H2O + Phosphoenolpyruvate + CO2 (R00345, EC 4.1.1.31). Catalysed by phosphoenolpyruvate carboxylase: WS57_30860.
* Alternative to steps 2-3: Pyruvate <=> Oxaloacetate. ATP + Pyruvate + HCO3- <=> ADP + Orthophosphate + Oxaloacetate (R00344, EC 6.4.1.1). Catalysed by pyruvate carboxylase: WS57_17045.
4) Oxaloacetate <=> (S)-Malate. Reaction R00342 (WS57_08970), as in step 10 of reaction sequence 4.
5) (S)-Malate <=> Fumarate. Reaction R01082 (WS57_29750, WS57_23000), as in step 9 of reaction sequence 4.
6) Fumarate <=> Succinate. Reaction R02164 (WS57_08950, sdhB, WS57_08960, WS57_08955), as in step 8 of reaction sequence 4.
7) Succinate <=> Succinyl-CoA. Reaction R00405 (WS57_32010, sucC), as in step 7 of reaction sequence 4.
8) Succinyl-CoA <=> 2-Oxoglutarate. Reaction R01197. No gene is listed for this step.
9) 2-Oxoglutarate <=> Isocitrate. Reaction R00267 (WS57_31410, WS57_31415), as in step 3 of reaction sequence 4.
10) Isocitrate <=> cis-Aconitate. Reaction R01900 (acnA, WS57_06105), as in step 2 of reaction sequence 4.
11) cis-Aconitate <=> Citrate. Reaction R01325 (acnA, WS57_06105), as in step 2 of reaction sequence 4.
12) Citrate <=> (3S)-Citryl-CoA. Reaction R01322. No gene is listed for this step.
13) (3S)-Citryl-CoA <=> Oxaloacetate + Acetyl-CoA. Reaction R00354. No gene is listed for this step.

Reaction sequence 81 (genes listed for only part of it)
1) Uroporphyrinogen III <=> Precorrin 2. Reaction R03194 (WS57_05645, WS57_26755, WS57_31095, WS57_30850), as in step 1 of reaction sequence 79.
2) Precorrin 2 <=> Precorrin 3A. S-Adenosyl-L-methionine + Precorrin 2 <=> S-Adenosyl-L-homocysteine + Precorrin 3A + H+ (R03948, EC 2.1.1.130). Catalysed by precorrin-2/cobalt-factor-2 C20-methyltransferase: WS57_26830.
3) Precorrin 3A <=> Precorrin 3B. Precorrin 3A + Oxygen + NADH + H+ <=> Precorrin 3B + NAD+ + H2O (R05217, EC 1.14.13.83). Catalysed by precorrin-3B synthase: WS57_26840.
4) Precorrin 3B <=> Precorrin 4. S-Adenosyl-L-methionine + Precorrin 3B <=> S-Adenosyl-L-homocysteine + Precorrin 4 (R05180, EC 2.1.1.131). Catalysed by cobalt-precorrin 5A hydrolase / cobalt-factor III methyltransferase / precorrin-3B C17-methyltransferase: WS57_26825.
5) Precorrin 4 <=> Precorrin 5. S-Adenosyl-L-methionine + Precorrin 4 <=> S-Adenosyl-L-homocysteine + Precorrin 5 (R05181, EC 2.1.1.133). Catalysed by precorrin-4/cobalt-precorrin-4 C11-methyltransferase: WS57_26860.
6) Precorrin 5 <=> Precorrin 6X. Reaction R05219. No gene is listed for this step.
7) Precorrin 6X <=> Precorrin 6Y. Precorrin 6Y + NADP+ <=> Precorrin 6X + NADPH + H+ (R05150, EC 1.3.1.54). Catalysed by precorrin-6A/cobalt-precorrin-6A reductase: WS57_26855.
8) Precorrin 6Y <=> Precorrin 8X. 2 S-Adenosyl-L-methionine + Precorrin 6Y <=> 2 S-Adenosyl-L-homocysteine + Precorrin 8X + CO2 (R05149, EC 2.1.1.132). Catalysed by precorrin-6B C5,15-methyltransferase / cobalt-precorrin-6B C5,C15-methyltransferase: WS57_26845.
9) Precorrin 8X <=> Hydrogenobyrinate (R05177, EC 5.4.99.61). Catalysed by precorrin-8X/cobalt-precorrin-8 methylmutase: WS57_26835.
10) Hydrogenobyrinate <=> Hydrogenobyrinate a,c diamide. Hydrogenobyrinate + 2 L-Glutamine + 2 ATP + 2 H2O <=> Hydrogenobyrinate a,c diamide + 2 Orthophosphate + 2 L-Glutamate + 2 ADP (R05224, EC 6.3.5.9). Catalysed by cobyrinic acid a,c-diamide synthase: WS57_26740.
11) Hydrogenobyrinate a,c diamide <=> Cob(II)yrinate a,c diamide. Hydrogenobyrinate a,c diamide + Cobalt ion + ATP + H2O <=> Cob(II)yrinate a,c diamide + Orthophosphate + ADP + H+ (R05227, EC 6.6.1.2). Catalysed by cobaltochelatase CobN: WS57_26765; cobaltochelatase CobS: WS57_08240; cobaltochelatase CobT: WS57_08235.

Reaction sequence 82 (genes listed for only part of it)
1) UDP-N-acetyl-alpha-D-glucosamine <=> UDP-3-O-(3-hydroxytetradecanoyl)-N-acetylglucosamine. (3R)-3-Hydroxytetradecanoyl-[acyl-carrier protein] + UDP-N-acetyl-alpha-D-glucosamine <=> Acyl-carrier protein + UDP-3-O-(3-hydroxytetradecanoyl)-N-acetylglucosamine (R04567, EC 2.3.1.129). Catalysed by UDP-N-acetylglucosamine acyltransferase: WS57_28590.
2) UDP-3-O-(3-hydroxytetradecanoyl)-N-acetylglucosamine <=> UDP-3-O-(3-hydroxytetradecanoyl)-D-glucosamine. UDP-3-O-(3-hydroxytetradecanoyl)-N-acetylglucosamine + H2O <=> UDP-3-O-(3-hydroxytetradecanoyl)-D-glucosamine + Acetate (R04587, EC 3.5.1.108). Catalysed by UDP-3-O-[3-hydroxymyristoyl] N-acetylglucosamine deacetylase: WS57_20285.
3) UDP-3-O-(3-hydroxytetradecanoyl)-D-glucosamine <=> UDP-2,3-bis(3-hydroxytetradecanoyl)glucosamine. UDP-3-O-(3-hydroxytetradecanoyl)-D-glucosamine + (3R)-3-Hydroxytetradecanoyl-[acyl-carrier protein] <=> UDP-2,3-bis(3-hydroxytetradecanoyl)glucosamine + Acyl-carrier protein (R04550, EC 2.3.1.191). Catalysed by UDP-3-O-[3-hydroxymyristoyl] glucosamine N-acyltransferase: WS57_28600.
4) UDP-2,3-bis(3-hydroxytetradecanoyl)glucosamine <=> Lipid X. UDP-2,3-bis(3-hydroxytetradecanoyl)glucosamine + H2O <=> UMP + Lipid X (R04549, EC 3.6.1.54). Catalysed by UDP-2,3-diacylglucosamine hydrolase: WS57_29010.
5) UDP-2,3-bis(3-hydroxytetradecanoyl)glucosamine + Lipid X <=> Lipid A disaccharide. UDP-2,3-bis(3-hydroxytetradecanoyl)glucosamine + Lipid X <=> UDP + Lipid A disaccharide (R04606, EC 2.4.1.182). Catalysed by lipid-A-disaccharide synthase: WS57_28585.
6) Lipid A disaccharide <=> 2,3,2'3'-Tetrakis(3-hydroxytetradecanoyl)-D-glucosaminyl-1,6-beta-D-glucosamine 1,4'-bisphosphate. ATP + Lipid A disaccharide <=> ADP + 2,3,2'3'-Tetrakis(3-hydroxytetradecanoyl)-D-glucosaminyl-1,6-beta-D-glucosamine 1,4'-bisphosphate (R04657, EC 2.7.1.130). Catalysed by tetraacyldisaccharide 4'-kinase: WS57_31510.
7) 2,3,2'3'-Tetrakis(3-hydroxytetradecanoyl)-D-glucosaminyl-1,6-beta-D-glucosamine 1,4'-bisphosphate <=> 3-Deoxy-D-manno-octulosonyl-lipid IV(A). 2,3,2'3'-Tetrakis(3-hydroxytetradecanoyl)-D-glucosaminyl-1,6-beta-D-glucosamine 1,4'-bisphosphate + CMP-3-deoxy-D-manno-octulosonate <=> 3-Deoxy-D-manno-octulosonyl-lipid IV(A) + CMP (R04658, EC 2.4.99.12). Catalysed by 3-deoxy-D-manno-octulosonic-acid transferase: WS57_21890.
8) 3-Deoxy-D-manno-octulosonyl-lipid IV(A) <=> KDO2-lipid IVA. 3-Deoxy-D-manno-octulosonyl-lipid IV(A) + CMP-3-deoxy-D-manno-octulosonate <=> KDO2-lipid IVA + CMP (R05074, EC 2.4.99.13). Catalysed by 3-deoxy-D-manno-octulosonic-acid transferase: WS57_21890.
9) KDO2-lipid IVA <=> Lauroyl-KDO2-lipid IV(A). Dodecanoyl-[acyl-carrier protein] + KDO2-lipid IVA <=> Lauroyl-KDO2-lipid IV(A) + Acyl-carrier protein (R05146, EC 2.3.1.241). Catalysed by Kdo2-lipid IVA lauroyltransferase/acyltransferase: WS57_34210.
10) Lauroyl-KDO2-lipid IV(A) <=> KDO2-lipid A. Reaction R05075. No gene is listed for this step.

Reaction sequence 83 (genes listed for only part of it)
1) L-Aspartate <=> 4-Phospho-L-aspartate. Reaction R00480 (WS57_28970), as in step 1 of reaction sequence 12.
2) 4-Phospho-L-aspartate <=> L-Aspartate 4-semialdehyde. Reaction R02291 (WS57_08835), as in step 2 of reaction sequence 12.
3) L-Aspartate 4-semialdehyde <=> L-Homoserine. Reaction R01773 (WS57_27585), as in step 3 of reaction sequence 30. Alternatively: Reaction R01775 (WS57_27585), as in step 3 of reaction sequence 30.
4) L-Homoserine <=> O-Succinyl-L-homoserine. Succinyl-CoA + L-Homoserine <=> CoA + O-Succinyl-L-homoserine (R01777, EC 2.3.1.46). Catalysed by homoserine O-acetyltransferase/O-succinyltransferase: metX (WS57_34315).
5) O-Succinyl-L-homoserine <=> L-Cystathionine. Reaction R03260. No gene is listed for this step.
6) From the product of step 3: L-Homoserine <=> O-Phospho-L-homoserine. Reaction R01771 (WS57_09570), as in step 4 of reaction sequence 30.
7) O-Phospho-L-homoserine <=> L-Cystathionine. Reaction R13363. No gene is listed for this step.
8) L-Cystathionine <=> L-Homocysteine. L-Cystathionine + H2O <=> L-Homocysteine + Ammonia + Pyruvate (R01286, EC 4.4.1.13). Catalysed by cysteine-S-conjugate beta-lyase: WS57_03790, WS57_27210.
9) L-Homocysteine <=> L-Methionine. 5-Methyltetrahydrofolate + L-Homocysteine <=> Tetrahydrofolate + L-Methionine (R00946, EC 2.1.1.13). Catalysed by 5-methyltetrahydrofolate--homocysteine methyltransferase: WS57_33345, WS57_33350. Alternatively: 5-Methyltetrahydropteroyltri-L-glutamate + L-Homocysteine <=> Tetrahydropteroyltri-L-glutamate + L-Methionine (R04405, EC 2.1.1.14). Catalysed by 5-methyltetrahydropteroyltriglutamate--homocysteine methyltransferase: WS57_01720.

Reaction sequence 84 (genes listed for only part of it)
1) GTP <=> 2,5-Diamino-6-(5-phospho-D-ribosylamino)pyrimidin-4(3H)-one. GTP + 4 H2O <=> Formate + 2,5-Diamino-6-(5-phospho-D-ribosylamino)pyrimidin-4(3H)-one + 2 Orthophosphate (R00425, EC 3.5.4.25). Catalysed by GTP cyclohydrolase II: WS57_04635; 3,4-dihydroxy 2-butanone 4-phosphate synthase / GTP cyclohydrolase II: WS57_06535, WS57_22280.
2) 2,5-Diamino-6-(5-phospho-D-ribosylamino)pyrimidin-4(3H)-one <=> 5-Amino-6-(5'-phosphoribosylamino)uracil. 2,5-Diamino-6-(5-phospho-D-ribosylamino)pyrimidin-4(3H)-one + H2O <=> 5-Amino-6-(5'-phosphoribosylamino)uracil + Ammonia (R03459, EC 3.5.4.26). Catalysed by diaminohydroxyphosphoribosylaminopyrimidine deaminase / 5-amino-6-(5-phosphoribosylamino)uracil reductase: WS57_22305.
3) 5-Amino-6-(5'-phosphoribosylamino)uracil <=> 5-Amino-6-(5'-phospho-D-ribitylamino)uracil. 5-Amino-6-(5'-phospho-D-ribitylamino)uracil + NADP+ <=> 5-Amino-6-(5'-phosphoribosylamino)uracil + NADPH + H+ (R03458, EC 1.1.1.193). Catalysed by diaminohydroxyphosphoribosylaminopyrimidine deaminase / 5-amino-6-(5-phosphoribosylamino)uracil reductase: WS57_22305.
4) 5-Amino-6-(5'-phospho-D-ribitylamino)uracil <=> 5-Amino-6-(1-D-ribitylamino)uracil. Reaction R07280. No gene is listed for this step.
5) New starting compound: D-Ribulose 5-phosphate <=> L-3,4-Dihydroxybutan-2-one 4-phosphate. D-Ribulose 5-phosphate <=> L-3,4-Dihydroxybutan-2-one 4-phosphate + Formate (R07281, EC 4.1.99.12). Catalysed by 3,4-dihydroxy 2-butanone 4-phosphate synthase: WS57_32190; 3,4-dihydroxy 2-butanone 4-phosphate synthase / GTP cyclohydrolase II: WS57_06535, WS57_22280.
6) 5-Amino-6-(1-D-ribitylamino)uracil + L-3,4-Dihydroxybutan-2-one 4-phosphate <=> 6,7-Dimethyl-8-(D-ribityl)lumazine. 5-Amino-6-(1-D-ribitylamino)uracil + L-3,4-Dihydroxybutan-2-one 4-phosphate <=> 6,7-Dimethyl-8-(D-ribityl)lumazine + 2 H2O + Orthophosphate (R04457, EC 2.5.1.78). Catalysed by 6,7-dimethyl-8-ribityllumazine synthase: WS57_22275.
7) 6,7-Dimethyl-8-(D-ribityl)lumazine <=> Riboflavin. 2 6,7-Dimethyl-8-(D-ribityl)lumazine <=> Riboflavin + 5-Amino-6-(1-D-ribitylamino)uracil (R00066, EC 2.5.1.9). Catalysed by riboflavin synthase: WS57_22300.
8) Riboflavin <=> FMN. ATP + Riboflavin <=> ADP + FMN (R00549, EC 2.7.1.26). Catalysed by riboflavin kinase / FMN adenylyltransferase: WS57_31345.
9) FMN <=> FAD. ATP + FMN <=> Diphosphate + FAD (R00161, EC 2.7.7.2). Catalysed by riboflavin kinase / FMN adenylyltransferase: WS57_31345.

Reaction sequence 85 (genes listed for only part of it)
1) D-Glyceraldehyde 3-phosphate + Pyruvate <=> 1-Deoxy-D-xylulose 5-phosphate. Pyruvate + D-Glyceraldehyde 3-phosphate <=> 1-Deoxy-D-xylulose 5-phosphate + CO2 (R05636, EC 2.2.1.7). Catalysed by 1-deoxy-D-xylulose-5-phosphate synthase: WS57_09505.
2) 1-Deoxy-D-xylulose 5-phosphate <=> 2-C-Methyl-D-erythritol 4-phosphate. 2-C-Methyl-D-erythritol 4-phosphate + NADP+ <=> 1-Deoxy-D-xylulose 5-phosphate + NADPH + H+ (R05688, EC 1.1.1.267). Catalysed by 1-deoxy-D-xylulose-5-phosphate reductoisomerase: WS57_28620.
3) 2-C-Methyl-D-erythritol 4-phosphate <=> 4-(Cytidine 5'-diphospho)-2-C-methyl-D-erythritol. 2-C-Methyl-D-erythritol 4-phosphate + CTP <=> 4-(Cytidine 5'-diphospho)-2-C-methyl-D-erythritol + Diphosphate (R05633, EC 2.7.7.60). Catalysed by 2-C-methyl-D-erythritol 4-phosphate cytidylyltransferase: WS57_28280.
4) 4-(Cytidine 5'-diphospho)-2-C-methyl-D-erythritol <=> 2-Phospho-4-(cytidine 5'-diphospho)-2-C-methyl-D-erythritol. 4-(Cytidine 5'-diphospho)-2-C-methyl-D-erythritol + ATP <=> 2-Phospho-4-(cytidine 5'-diphospho)-2-C-methyl-D-erythritol + ADP (R05634, EC 2.7.1.148). Catalysed by 4-diphosphocytidyl-2-C-methyl-D-erythritol kinase: ipk (WS57_32760).
5) 2-Phospho-4-(cytidine 5'-diphospho)-2-C-methyl-D-erythritol <=> 2-C-Methyl-D-erythritol 2,4-cyclodiphosphate. 2-Phospho-4-(cytidine 5'-diphospho)-2-C-methyl-D-erythritol <=> 2-C-Methyl-D-erythritol 2,4-cyclodiphosphate + CMP (R05637, EC 4.6.1.12). Catalysed by 2-C-methyl-D-erythritol 2,4-cyclodiphosphate synthase: WS57_28275.
6) 2-C-Methyl-D-erythritol 2,4-cyclodiphosphate <=> 1-Hydroxy-2-methyl-2-butenyl 4-diphosphate. 2-C-Methyl-D-erythritol 2,4-cyclodiphosphate + 2 Reduced ferredoxin <=> 1-Hydroxy-2-methyl-2-butenyl 4-diphosphate + H2O + 2 Oxidized ferredoxin (R08689, EC 1.17.7.1). Catalysed by (E)-4-hydroxy-3-methylbut-2-enyl-diphosphate synthase: ispG (WS57_27375). Alternatively: 1-Hydroxy-2-methyl-2-butenyl 4-diphosphate + H2O + Oxidized flavodoxin <=> 2-C-Methyl-D-erythritol 2,4-cyclodiphosphate + Reduced flavodoxin (R10859, EC 1.17.7.3). Catalysed by (E)-4-hydroxy-3-methylbut-2-enyl-diphosphate synthase: ispG.
7) 1-Hydroxy-2-methyl-2-butenyl 4-diphosphate <=> Isopentenyl diphosphate. 1-Hydroxy-2-methyl-2-butenyl 4-diphosphate + 2 Reduced ferredoxin + 2 H+ <=> Isopentenyl diphosphate + 2 Oxidized ferredoxin + H2O (R05884, EC 1.17.7.4). Catalysed by 4-hydroxy-3-methylbut-2-en-1-yl diphosphate reductase: WS57_00715, ispH (WS57_31285).
8) Isopentenyl diphosphate <=> Dimethylallyl diphosphate. Reaction R01123. No gene is listed for this step.

Reaction sequence 86 (genes listed for only part of it)
1) Malonyl-[acyl-carrier protein] <=> Malonyl-[acp] methyl ester. S-Adenosyl-L-methionine + Malonyl-[acyl-carrier protein] <=> S-Adenosyl-L-homocysteine + Malonyl-[acp] methyl ester (R09543, EC 2.1.1.197). Catalysed by malonyl-CoA O-methyltransferase: WS57_33000.
2) Malonyl-[acp] methyl ester <=> 3-Ketoglutaryl-[acp] methyl ester. Malonyl-[acp] methyl ester + Malonyl-[acyl-carrier protein] <=> 3-Ketoglutaryl-[acp] methyl ester + CO2 + Acyl-carrier protein (R10115, EC 2.3.1.179, 2.3.1.41). Catalysed by 3-oxoacyl-[acyl-carrier-protein] synthase I: WS57_32585; 3-oxoacyl-[acyl-carrier-protein] synthase II: WS57_23180.
3) 3-Ketoglutaryl-[acp] methyl ester <=> 3-Hydroxyglutaryl-[acp] methyl ester. 3-Ketoglutaryl-[acp] methyl ester + NADPH + H+ <=> 3-Hydroxyglutaryl-[acp] methyl ester + NADP+ (R10116, EC 1.1.1.100). Catalysed by 3-oxoacyl-[acyl-carrier protein] reductase: WS57_04030, WS57_04220, WS57_10725, WS57_16640, WS57_17060, fabG, WS57_25325, WS57_30270, WS57_32545.
4) 3-Hydroxyglutaryl-[acp] methyl ester <=> Enoylglutaryl-[acp] methyl ester. 3-Hydroxyglutaryl-[acp] methyl ester <=> Enoylglutaryl-[acp] methyl ester + H2O (R10117, EC 4.2.1.59). Catalysed by 3-hydroxyacyl-[acyl-carrier-protein] dehydratase: fabZ.
5) Enoylglutaryl-[acp] methyl ester <=> Glutaryl-[acp] methyl ester. Reaction R10118. No gene is listed for this step.
6) Glutaryl-[acp] methyl ester <=> 3-Ketopimeloyl-[acp] methyl ester. Glutaryl-[acp] methyl ester + Malonyl-[acyl-carrier protein] <=> 3-Ketopimeloyl-[acp] methyl ester + CO2 + Acyl-carrier protein (R10119, EC 2.3.1.179, 2.3.1.41). Catalysed by 3-oxoacyl-[acyl-carrier-protein] synthase I: WS57_32585; 3-oxoacyl-[acyl-carrier-protein] synthase II: WS57_23180.
7) 3-Ketopimeloyl-[acp] methyl ester <=> 3-Hydroxypimeloyl-[acp] methyl ester. 3-Ketopimeloyl-[acp] methyl ester + NADPH + H+ <=> 3-Hydroxypimeloyl-[acp] methyl ester + NADP+ (R10120, EC 1.1.1.100). Catalysed by 3-oxoacyl-[acyl-carrier protein] reductase: WS57_04030, WS57_04220, WS57_10725, WS57_16640, WS57_17060, fabG, WS57_25325, WS57_30270, WS57_32545.
8) 3-Hydroxypimeloyl-[acp] methyl ester <=> Enoylpimeloyl-[acp] methyl ester. 3-Hydroxypimeloyl-[acp] methyl ester <=> Enoylpimeloyl-[acp] methyl ester + H2O (R10121, EC 4.2.1.59). Catalysed by 3-hydroxyacyl-[acyl-carrier-protein] dehydratase: fabZ.
9) Enoylpimeloyl-[acp] methyl ester <=> Pimeloyl-[acyl-carrier protein] methyl ester. Reaction R10122. No gene is listed for this step.
10) Pimeloyl-[acyl-carrier protein] methyl ester <=> Pimeloyl-[acyl-carrier protein]. Reaction R09725. No gene is listed for this step.

Reaction sequence 87 (genes listed for only part of it)
1) Phenylacetic acid <=> Phenylacetyl-CoA. ATP + Phenylacetic acid + CoA <=> AMP + Diphosphate + Phenylacetyl-CoA (R02539, EC 6.2.1.30). Catalysed by phenylacetate-CoA ligase: WS57_05450, WS57_20125.
2) Phenylacetyl-CoA <=> 2-(1,2-Epoxy-1,2-dihydrophenyl)acetyl-CoA. Phenylacetyl-CoA + Oxygen + NADPH + H+ <=> 2-(1,2-Epoxy-1,2-dihydrophenyl)acetyl-CoA + H2O + NADP+ (R09838, EC 1.14.13.149). Catalysed by ring-1,2-phenylacetyl-CoA epoxidase subunit PaaA: WS57_14165; ring-1,2-phenylacetyl-CoA epoxidase subunit PaaB: WS57_14160; ring-1,2-phenylacetyl-CoA epoxidase subunit PaaC: WS57_14155; ring-1,2-phenylacetyl-CoA epoxidase subunit PaaD: WS57_14150; ring-1,2-phenylacetyl-CoA epoxidase subunit PaaE: WS57_14145.
3) 2-(1,2-Epoxy-1,2-dihydrophenyl)acetyl-CoA <=> 2-Oxepin-2(3H)-ylideneacetyl-CoA (R09837, EC 5.3.3.18). Catalysed by 2-(1,2-epoxy-1,2-dihydrophenyl)acetyl-CoA isomerase: WS57_08120, WS57_20135.
4) 2-Oxepin-2(3H)-ylideneacetyl-CoA <=> 3-Oxo-5,6-dehydrosuberyl-CoA semialdehyde. Reaction R09836. No gene is listed for this step.
5) 3-Oxo-5,6-dehydrosuberyl-CoA semialdehyde <=> 3-Oxo-5,6-dehydrosuberyl-CoA. Reaction R09820. No gene is listed for this step.
6) 3-Oxo-5,6-dehydrosuberyl-CoA <=> 5-Carboxy-2-pentenoyl-CoA. 3-Oxo-5,6-dehydrosuberyl-CoA + CoA <=> 5-Carboxy-2-pentenoyl-CoA + Acetyl-CoA (R09839, EC 2.3.1.223). Catalysed by 2-(1,2-epoxy-1,2-dihydrophenyl)acetyl-CoA isomerase: WS57_08120, WS57_20135.
7) 5-Carboxy-2-pentenoyl-CoA <=> (3S)-3-Hydroxyadipyl-CoA. 5-Carboxy-2-pentenoyl-CoA + H2O <=> (3S)-3-Hydroxyadipyl-CoA (R06942, EC 4.2.1.17). Catalysed by enoyl-CoA hydratase: WS57_20150.
8) (3S)-3-Hydroxyadipyl-CoA <=> 3-Oxoadipyl-CoA. (3S)-3-Hydroxyadipyl-CoA + NAD+ <=> 3-Oxoadipyl-CoA + NADH + H+ (R06941, EC 1.1.1.157). Catalysed by 3-hydroxybutyryl-CoA dehydrogenase: WS57_05445, WS57_10645, WS57_14955.
9) 3-Oxoadipyl-CoA <=> Succinyl-CoA. Succinyl-CoA + Acetyl-CoA <=> CoA + 3-Oxoadipyl-CoA (R00829, EC 2.3.1.16). Catalysed by acetyl-CoA acyltransferase: WS57_03660, WS57_05955, WS57_05985, WS57_27850, WS57_32345.

Reaction sequence 88
1) L-Tryptophan <=> L-Formylkynurenine. L-Tryptophan + Oxygen <=> L-Formylkynurenine (R00678, EC 1.13.11.11). Catalysed by tryptophan 2,3-dioxygenase: WS57_31675.
2) L-Formylkynurenine <=> L-Kynurenine. L-Formylkynurenine + H2O <=> Formate + L-Kynurenine (R01959, EC 3.5.1.9). Catalysed by arylformamidase: WS57_31665.

Name of this pathway: Metabolic pathways - Burkholderia pseudomultivorans
KEGG pathway bpsl01100
